Transport, cytoplasm in an organism or community that the file does not name
Subsystem of m_model (jdtibochab/coralme-models), a genome-scale metabolic model of an organism or community that the file does not name. It holds 10 reactions.

1. gln__L_etransport via diffusion (gln__L_etex)
   L-Glutamine [extracellular space] ⇌ L-Glutamine [cytosol]

2. asn__L_etransport via diffusion (asn__L_etex)
   L-Asparagine [extracellular space] ⇌ L-Asparagine [cytosol]

3. trp__L_etransport via diffusion (trp__L_etex)
   L-Tryptophan [extracellular space] ⇌ L-Tryptophan [cytosol]

4. btn_etransport via diffusion (btn_etex)
   Biotin [extracellular space] ⇌ Biotin [cytosol]

5. ins_etransport via diffusion (ins_etex)
   Inosine [extracellular space] ⇌ Inosine [cytosol]

6. pnto__R_etransport via diffusion (pnto__R_etex)
   (R)-Pantothenate [extracellular space] ⇌ (R)-Pantothenate [cytosol]

7. 4abz_etransport via diffusion (4abz_etex)
   4-Aminobenzoate [extracellular space] ⇌ 4-Aminobenzoate [cytosol]

8. ribflv_etransport via diffusion (ribflv_etex)
   Riboflavin C17H20N4O6 [extracellular space] ⇌ Riboflavin [cytosol]

9. thm_etransport via diffusion (thm_etex)
   Thiamin [extracellular space] ⇌ Thiamin [cytosol]

10. urea_etransport via diffusion (urea_etex)
   Urea CH4N2O [extracellular space] ⇌ Urea [cytosol]